Organism: Escherichia coli K-12
Category: Metabolite Pathway / Metabolic
Propagated by homology from SMP0641427

Summary:
Phospholipids are membrane components in E. coli. The major phospholipids of E. coli are phosphatidylethanolamine, phosphatidylglycerol, and cardiolipin. All phospholipids contain sn-glycerol-3-phosphate esterified with fatty acids at the sn-1 and sn-2 positions. The reaction starts from a glycerone phosphate (dihydroxyacetone phosphate) produced in glycolysis. The glycerone phosphate is transformed into an sn-glycerol 3-phosphate (glycerol 3 phosphate) by NADPH-driven glycerol-3-phosphate dehydrogenase. sn-Glycerol 3-phosphate is transformed to a 1-acyl-sn-glycerol 3-phosphate (lysophosphatidic acid). This can be achieved by an sn-glycerol-3-phosphate acyltransferase that interacts either with a long-chain acyl-CoA or with an acyl-[acp]. The 1-acyl-sn-glycerol 3-phosphate is transformed into a 1,2-diacyl-sn-glycerol 3-phosphate (phosphatidic acid) through a 1-acylglycerol-3-phosphate O-acyltransferase. This compound is then converted into a CPD-diacylglycerol through a CTP phosphatidate cytididyltransferase. CPD-diacylglycerol can be transformed either into an L-1-phosphatidylserine or an L-1-phosphatidylglycerol-phosphate through a phosphatidylserine synthase or a phosphatidylglycerophosphate synthase, respectively. The L-1-phosphatidylserine transforms into L-1-phosphatidylethanolamine through a phosphatidylserine decarboxylase. On the other hand, L-1-phosphatidylglycerol-phosphate gets transformed into an L-1-phosphatidyl-glycerol through a phosphatidylglycerophosphatase. These 2 products combine to produce a cardiolipin and an ethanolamine. The L-1 phosphatidyl-glycerol can also interact with cardiolipin synthase resulting in a glycerol and a cardiolipin.

References:
PMID 8041620, PMID 9278503, PMID 16738553, PMID 10074094, PMID 6251087, PMID 6997313, PMID 1557036, PMID 2995358, PMID 2002065, PMID 9205837, PMID 3042771, PMID 7610040

Pathway: Cardiolipin Biosynthesis CL(16:0/16:1(9Z)/16:0/16:1(9Z)) (SMP0672823)